Bile acid synthesis in Bacillus cereus F
Subsystem of AGORA2 Bacillus cereus F, a genome-scale metabolic model of Bacillus cereus F, version 2.01. It holds 3 reactions and 10 genes.

1. Propanoyl Coenzyme A C-Acyltransferase cytosolic
   3a,7a-Dihydroxy-5b-24-oxocholestanoyl-CoA + CoA => chenodeoxycholoyl coenzyme a + Propanoyl-CoA  (cytosol)
   Genes: WP_016717225.1

2. Palmitoyl Coenzyme A Hydrolase
   choloyl-CoA(4-) + H2O => Cholate + CoA + H+  (cytosol)
   Genes: MW1_RS11610 or WP_016717429.1

3. Alcohol Dehydrogenase Bile Acid Biosynthesis
   NAD+ + 5beta-cholestane-3alpha,7alpha,26-triol <=> H+ + NADH + 3alpha,7alpha-dihydroxy-5beta-cholestan-26-al  (cytosol)
   Genes: MW1_RS12845 or WP_016717594.1 or WP_016717364.1 or MW1_RS11180 or WP_016718150.1 or MW1_RS21635 or WP_016716697.1